L-glutamine biosynthesis III in Citrobacter portucalensis
Subsystem of Citrobacter_portucalensis_Metacyc (JunGeng/Microbiota-D3), a genome-scale metabolic model of Citrobacter portucalensis. It holds 5 reactions and 6 genes.

1. glutamine synthetase;L-glutamine synthetase;cytosolic glutamine synthetase (GLUTAMINESYN-RXN), EC 6.3.1.2
   ammonium + ATP + L-glutamate -> ADP + L-glutamine + H+ + phosphate  (system)
   Genes: glnA [WP_008786987.1]

2. phosphoenolpyruvate carboxylase (PEPCARBOX-RXN), EC 4.1.1.31
   hydrogencarbonate + phosphoenolpyruvate -> oxaloacetate + phosphate  (system)
   Genes: WP_003825139.1

3. citrate synthase (CITSYN-RXN), EC 2.3.3.16, 2.3.3.1
   acetyl-CoA + oxaloacetate + H2O -> citrate + CoA + H+  (system)
   Genes: prpC [WP_032942476.1] or WP_060682567.1

4. citrate hydro-lyase;citrate dehydratase;citrate hydro-lyase (cis-aconitate-forming);aconitase;aconitate hydratase;Cytoplasmic aconitate hydratase (ACONITATEDEHYDR-RXN)
   citrate <-> cis-aconitate + H2O  (system)
   Genes: WP_008786215.1 or WP_079934111.1

5. D-threo-isocitrate hydro-lyase (cis-aconitate-forming);aconitate hydratase;aconitase (ACONITATEHYDR-RXN)
   cis-aconitate + H2O <-> D-threo-isocitrate  (system)
   Genes: WP_079934111.1